HalomonasmodelV3 (EnuhBlaise/Halomonas-elongata-Genome-Scale-Model): Aromatic Compounds Degradation, B Ketoadipate pathway
Organism: Halomonas
21 reactions and 18 genes.
The model file names no subsystems; reactions are grouped by the subsystem or pathway that their identifiers have in BiGG, VMH, KEGG or MetaCyc, so a group may be only a fragment of its pathway.

1. 4-Coumarate:Coa Ligase (AMP-Forming), EC 6.2.1.12
   ATP + CoA + Trans 4 Hydroxycinnamate → AMP + Diphosphate + P coumaroyl CoA C30H38N7O18P3S1  (cytosol)
   Genes: fig_2745_489_peg_1071

2. Enoyl CoA hydratasealdolase
   H2O + P coumaroyl CoA C30H38N7O18P3S1 → Acetyl-CoA + 4-Hydroxybenzaldehyde  (cytosol)

3. 4 hydroxybenzoate NADPHoxygen oxidoreductase  3 hydroxylating, EC 1.14.13.33
   4-Hydroxybenzoate + H+ + NADPH + O2 → H2O + NADP+ + 3,4-Dihydroxybenzoate  (cytosol)
   Genes: fig_2745_489_peg_1047

4. Protocatechuate 3 4 dioxygenase, EC 1.13.11.3
   O2 + 3,4-Dihydroxybenzoate → 2 H+ + Cis,cis-Butadiene-1,2,4-tricarboxylate  (cytosol)
   Genes: fig_2745_489_peg_1075 and fig_2745_489_peg_1076

5. MUCCY kt, EC 5.5.1.2
   H+ + Cis,cis-Butadiene-1,2,4-tricarboxylate → 4-Carboxymuconolactone  (cytosol)
   Genes: fig_2745_489_peg_1082

6. 4CMLCL kt, EC 4.1.1.44
   H+ + 4-Carboxymuconolactone → CO2 + 5-Oxo-4,5-dihydrofuran-2-acetate  (cytosol)

7. Mucolactone isomerase, EC 5.3.3.4
   Mucolactone ⇌ 5-Oxo-4,5-dihydrofuran-2-acetate  (cytosol)
   Genes: fig_2745_489_peg_1041

8. 3-oxoadipate enol-lactone hydrolase, EC 3.1.1.24
   H2O + 5-Oxo-4,5-dihydrofuran-2-acetate → H+ + 3-Oxoadipate  (cytosol)
   Genes: fig_2745_489_peg_1078

9. 3-oxoadipate CoA-transferase, EC 2.8.3.6
   Succinyl-CoA + 3-Oxoadipate → 3-Oxoadipyl-CoA + Succinate  (cytosol)

10. Benzoate 1,2-dioxygenase, EC 1.14.12.10
   H+ + NADH + O2 + Benzoate → NAD+ + Cis-1,2-Dihydroxycyclohexa-3,5-diene-1-carboxylate  (cytosol)
   Genes: (fig_2745_489_peg_1037 and fig_2745_489_peg_1038) or (fig_2745_489_peg_1037 and fig_2745_489_peg_1038 and fig_2745_489_peg_1039) or (fig_2745_489_peg_1037 and fig_2745_489_peg_1038 and fig_2745_489_peg_144)

11. 1,2-dihydrodihydroxybenzoate dehydrogenase, EC 1.3.1.25
   NAD+ + Cis-1,2-Dihydroxycyclohexa-3,5-diene-1-carboxylate → CO2 + NADH + Catechol  (cytosol)
   Genes: fig_2745_489_peg_1036

12. Catechol 1,2-dioxygenase;, EC 1.13.11.1
   O2 + Catechol → 2 H+ + Cis,cis-Muconate  (cytosol)
   Genes: fig_2745_489_peg_139

13. Muconate cycloisomerase, EC 5.5.1.1
   H+ + Cis,cis-Muconate ⇌ Mucolactone  (cytosol)
   Genes: fig_2745_489_peg_141

14. Feruloyl coenzyme A synthetase  AMP forming, EC 6.2.1.12
   ATP + CoA + 3,4-Dihydroxy-trans-cinnamate → AMP + Diphosphate + Caffeoyl-CoA  (cytosol)
   Genes: fig_2745_489_peg_1071

15. Enoyl CoA hydratasealdolase
   H2O + Caffeoyl-CoA → Acetyl-CoA + 3,4-dihydroxybenzaldehyde  (cytosol)

16. VNDH 3
   H2O + NAD+ + 3,4-dihydroxybenzaldehyde → 2 H+ + NADH + 3,4-Dihydroxybenzoate  (cytosol)
   Genes: fig_2745_489_peg_1050

17. Dehydroshikimate dehydratase, EC 4.2.1.118
   3-Dehydroshikimate → H2O + 3,4-Dihydroxybenzoate  (cytosol)
   Genes: fig_2745_489_peg_1093

18. Feruloyl coenzyme A synthetase  AMP forming, EC 6.2.1.34
   ATP + CoA + Ferulate → AMP + Diphosphate + Feruloyl-CoA  (cytosol)
   Genes: fig_2745_489_peg_1071

19. Enoyl coa hydratasealdolase, EC 4.1.2.41
   H2O + Feruloyl-CoA → Acetyl-CoA + Vanillin  (cytosol)

20. VanillinNAD oxidoreductase, EC 1.2.1.67
   H2O + NAD+ + Vanillin → 2 H+ + NADH + Vanillate  (cytosol)
   Genes: fig_2745_489_peg_1050

21. Vanillateoxygen oxidoreductase  demethylating, EC 1.14.13.82
   H+ + NADH + O2 + Vanillate → Formaldehyde + H2O + NAD+ + 3,4-Dihydroxybenzoate  (cytosol)
   Genes: fig_2745_489_peg_1055 and fig_2745_489_peg_1056

Genes: fig_2745_489_peg_1071, fig_2745_489_peg_1047, fig_2745_489_peg_1037, fig_2745_489_peg_1038, fig_2745_489_peg_1039, fig_2745_489_peg_144, fig_2745_489_peg_1036, fig_2745_489_peg_139, fig_2745_489_peg_1093, fig_2745_489_peg_141, fig_2745_489_peg_1082, fig_2745_489_peg_1041, fig_2745_489_peg_1078, fig_2745_489_peg_1075, fig_2745_489_peg_1076, fig_2745_489_peg_1050, fig_2745_489_peg_1055, fig_2745_489_peg_1056